One subsystem of Lactobacillus bombicola strain R-53102 (Tjmoutinho/Lactobacillus), a genome-scale metabolic model of Lactobacillus bombicola: 7 reactions and 4 genes.
The model file names no subsystems; reactions are grouped by the subsystem or pathway that their identifiers have in BiGG, VMH, KEGG or MetaCyc, so a group may be only a fragment of its pathway.

1. N6-Acetyl-LL-2,6-diaminoheptanedioate amidohydrolase, EC 3.5.1.47
   H2O + N-acetyl-LL-2,6-diaminopimelate <=> Acetate + LL-2,6-Diaminopimelate  (cytosol)
   Genes: 1505723_._3_._peg_._965

2. LL-2,6-Diaminoheptanedioate 2-epimerase, EC 5.1.1.7
   LL-2,6-Diaminopimelate <=> meso-2,6-Diaminopimelate  (cytosol)
   Genes: 1505723_._3_._peg_._969

3. meso-2,6-diaminoheptanedioate carboxy-lyase (L-lysine-forming), EC 4.1.1.20
   H+ + meso-2,6-Diaminopimelate => CO2 + L-Lysine  (cytosol)
   Genes: 1505723_._3_._peg_._967

4. UDP-N-acetylmuramoyl-L-alanyl-D-glutamate:(L)-meso-2,6-diaminoheptanedioate gamma-ligase (ADP-forming), EC 6.3.2.13
   ATP + meso-2,6-Diaminopimelate + UDP-N-acetylmuramoyl-L-alanyl-D-glutamate => ADP + Phosphate + H+ + UDP-N-acetylmuramoyl-L-alanyl-D-gamma-glutamyl-meso-2-6-diaminopimelate  (cytosol)

5. UDP-N-acetylmuramoyl-L-alanyl-D-glutamyl-meso-2,6-diaminoheptanedioate:D-alanyl-D-alanine ligase(ADP-forming), EC 6.3.2.10, 6.3.2.15
   ATP + Ala-Ala + UDP-N-acetylmuramoyl-L-alanyl-D-gamma-glutamyl-meso-2-6-diaminopimelate => ADP + Phosphate + H+ + UDP-N-acetylmuramoyl-L-alanyl-D-glutamyl-6-carboxy-L-lysyl-D-alanyl- D-alanine  (cytosol)

6. rxn03012, EC 3.5.99.-
   L-2-Amino-6-oxopimelate => H2O + H+ + tetrahydrodipicolinate  (cytosol)

7. Acetyl-CoA:L-2,3,4,5-tetrahydrodipicolinate N2-acetyltransferase, EC 2.3.1.89
   H2O + Acetyl-CoA + tetrahydrodipicolinate <=> CoA + L-2-Acetamido-6-oxopimelate  (cytosol)
   Genes: 1505723_._3_._peg_._966

Genes: 1505723_._3_._peg_._966, 1505723_._3_._peg_._969, 1505723_._3_._peg_._965, 1505723_._3_._peg_._967

Subsystem: Lysine biosynthesis